SRR9220047.asm1 (Gibbons-Lab/2021_microbiome_course_data): Pyruvate metabolism
Organism: an organism or community that the file does not name
22 reactions and 28 genes.
The model file names no subsystems; reactions are grouped by the subsystem or pathway that their identifiers have in BiGG, VMH, KEGG or MetaCyc, so a group may be only a fragment of its pathway.

reaction | equation | compartment | EC | gene rule | PMID
AADb | Acetate + ATP <-> Acetyl-adenylate + Diphosphate | cytosol | - | k141_178_5 | -
AADa | Acetyl-adenylate + CoA <-> Acetyl-CoA + AMP | cytosol | - | k141_178_5 | -
Acetaldehyde dehydrogenase (acetylating) | Acetaldehyde + CoA + NAD+ <-> Acetyl-CoA + H+ + NADH | cytosol | 1.2.1.10 | k141_55_11 | -
Phosphotransacetylase | Acetyl-CoA + Phosphate <-> Acetyl phosphate + CoA | cytosol | 2.3.1.8 | k141_175_7 | -
Acetate kinase | Acetate + ATP <-> Acetyl phosphate + ADP | cytosol | 2.7.2.1, 2.7.2.15 | k141_127_25 | -
2-alpha-Hydroxyethylthiamine diphosphate lipoamide | Hydroxy ethyl Thiamin diphosphate + Lipoamide <-> S-Acetyldihydrolipoamide + Thiamine diphosphate | cytosol | - | k141_180_55 or (k141_180_55 and k141_180_56) | -
Acetyl-CoA synthetase | Acetate + ATP + CoA -> Acetyl-CoA + AMP + Diphosphate | cytosol | 6.2.1.1 | k141_178_5 | -
Aldose reductase (acetol) | Acetol cytosol + H+ + NADPH -> (S)-Propane-1,2-diol + NADP+ | cytosol | - | k141_153_25 or k141_55_11 or k141_89_117 | -
L LACD | 2 Ferricytochrome c C42H52FeN8O6S2 + L-Lactate -> 2 Ferrocytochrome c C42H53FeN8O6S2 + Pyruvate | cytosol | - | k141_116_56 | -
D3AIBT | D-3-Amino-isobutanoate + Pyruvate <-> 2-Methyl-3-oxopropanoate + L-Alanine | cytosol | - | - | -
D-lactate dehydrogenase | D-Lactate + NAD+ <-> H+ + NADH + Pyruvate | cytosol | 1.1.1.28 | k141_2_8 | -
Pyruvate formate lyase | CoA + Pyruvate -> Acetyl-CoA + Formate | cytosol | 2.3.1.54 | k141_89_36 or k141_89_37 or (k141_89_36 and k141_89_37) | -
Pyruvate flavodoxin oxidoreductase | CoA + Flavodoxin (oxidized) - obsolete + H+ + Pyruvate -> Acetyl-CoA + CO2 + Flavodoxin (reduced) - obsolete | cytosol | 1.2.7.-, 1.2.7.1 | k141_78_27 | -
Pyruvate oxidase | H+ + O2 + Phosphate + Pyruvate -> Acetyl phosphate + CO2 + Hydrogen peroxide | cytosol | - | k141_63_5 | -
Lactate racemase | L-Lactate <-> D-Lactate | cytosol | 5.1.2.1 | k141_185_10 | -
Sodium transport out via ABC system | ATP [cytosol] + H2O [cytosol] + Sodium [cytosol] -> ADP [cytosol] + H+ [cytosol] + Sodium [extracellular space] + Phosphate [cytosol] | several | 3.6.3.15, 3.6.3.7 | k141_195_11 or (k141_149_29 and k141_149_30 and k141_149_31 and k141_149_32 and k141_149_35) | -
Oxaloacetate decarboxylase | H+ + Oxaloacetate -> CO2 + Pyruvate | cytosol | 1.1.1.38, 1.1.1.40, 4.1.1.3 | k141_153_26 and k141_153_33 | -
Oxaloacetate decarboxylase sodium pump | H+ [cytosol] + 2 Sodium [cytosol] + Oxaloacetate [cytosol] -> CO2 [cytosol] + 2 Sodium [periplasm] + Pyruvate [cytosol] | several | - | k141_153_26 and k141_153_33 | -
Alcohol dehydrogenase  reverse rxn  acetaldehyde   ethanol | Acetaldehyde + H+ + NADH <-> Ethanol + NAD+ | cytosol | 1.1.1.1, 1.1.1.71 | k141_118_9 or k141_175_24 or k141_33_18 | -
Alcohol dehydrogenase (ethanol) | Ethanol + NAD+ <-> Acetaldehyde + H+ + NADH | cytosol | 1.1.1.1, 1.1.1.71 | k141_55_11 | -
MLG | Reduced glutathione + H+ + Methylglyoxal -> S-lactoyl-glutathione | cytosol | - | k141_149_27 | -
SLGH | H2O + S-lactoyl-glutathione -> Reduced glutathione + 2 H+ + D-Lactate | cytosol | - | k141_180_24 | -

Genes: k141_178_5, k141_55_11, k141_127_25, k141_180_55, k141_180_56, k141_118_9, k141_175_24, k141_33_18, k141_153_25, k141_89_117, k141_2_8, k141_116_56, k141_185_10, k141_149_27, k141_195_11, k141_149_29, k141_149_30, k141_149_31, k141_149_32, k141_149_35, k141_153_26, k141_153_33, k141_89_36, k141_89_37, k141_78_27, k141_175_7, k141_63_5, k141_180_24